One subsystem of bin10.mdl (vicru93/Community-scale-metabolic-modelling-in-AD), a genome-scale metabolic model of an organism or community that the file does not name: 3 reactions and 6 genes.
The model file names no subsystems; reactions are grouped by the subsystem or pathway that their identifiers have in BiGG, VMH, KEGG or MetaCyc, so a group may be only a fragment of its pathway.

1. ATP:D-fructose-6-phosphate 1-phosphotransferase, EC 2.7.1.11
   ATP + D-fructose-6-phosphate -> ADP + H+ + D-fructose-1,6-bisphosphate  (cytosol)
   Genes: g_Roseburia_Cs_.CDS.1295_mRNA and g_Roseburia_Cs_.CDS.1465 and g_Roseburia_Cs_.CDS.1295 and g_Roseburia_Cs_.CDS.1465_mRNA
   Rhea 16112; KEGG R00756; MetaNetX MNXR138694

2. D-fructose-1,6-bisphosphate D-glyceraldehyde-3-phosphate-lyase (glycerone-phosphate-forming), EC 4.1.2.13
   D-fructose-1,6-bisphosphate <-> Glycerone-phosphate + Glyceraldehyde3-phosphate  (cytosol)
   Genes: g_Roseburia_Cs_.CDS.1020_mRNA and g_Roseburia_Cs_.CDS.1020
   Rhea 14732; KEGG R01068; MetaNetX MNXR99459

3. S-(hydroxymethyl)glutathione synthase, EC 4.4.1.22
   GSH + Formaldehyde <-> S-(Hydroxymethyl)glutathione  (cytosol)
   Rhea 22489, 22491; KEGG R06982; MetaNetX MNXR99239

Subsystem: Methane metabolism